One subsystem of mitocore_updated_16_01 (prashantbajpai/metabolic-model-of-mitochondria), a genome-scale metabolic model of Homo sapiens: 10 reactions and 7 genes.
The model file names no subsystems; reactions are grouped by the subsystem or pathway that their identifiers have in BiGG, VMH, KEGG or MetaCyc, so a group may be only a fragment of its pathway.

1. FOLR2 Folate + NADPH + H+ --> Dihydrofolate + NADP+, EC 1.5.1.3
   Folate + NADPH ⇌ Dihydrofolate + NADP  (cytosol)
   Genes: DHFR

2. MTHFD 5,10-Methylenetetrahydrofolate + NADP+ --> 5,10-Methenyltetrahydrofolate + NADPH, EC 1.5.1.5
   5,10-Methylenetetrahydrofolate + NADP ⇌ 5,10-Methenyltetrahydrofolate + NADPH  (cytosol)
   Genes: MTHFD1

3. MTHFC 5,10-Methenyltetrahydrofolate + H2O --> 10-Formyltetrahydrofolate + H+, EC 1.5.1.15, 3.5.4.9
   H2O + 5,10-Methenyltetrahydrofolate ⇌ 10-Formyltetrahydrofolate + H  (cytosol)
   Genes: MTHFD1 or MTHFD2L

4. FTHFDH 10-Formyltetrahydrofolate + NADP+ + H2O --> Tetrahydrofolate + CO2 + NADPH + H+, EC 1.5.1.6
   10-Formyltetrahydrofolate + H2O + NADP → CO2 + H + NADPH + Tetrahydrofolate  (cytosol)
   Genes: ALDH1L1

5. FTHFL Tetrahydrofolate + Formate + ATP --> ADP + Orthophosphate + 10-Formyltetrahydrofolate
   ATP + Formate + Tetrahydrofolate → 10-Formyltetrahydrofolate + ADP + Orthophosphate  (cytosol)
   Genes: MTHFD1

6. FTCD 5-Formiminotetrahydrofolate + H+ --> 5,10-Methenyltetrahydrofolate + Ammonia, EC 4.3.1.4
   5-Formiminotetrahydrofolate + 2 H ⇌ 5,10-Methenyltetrahydrofolate + Ammonia  (cytosol)
   Genes: FTCD

7. r0514 Folate + NADPH + H+ --> Dihydrofolate + NADP+, EC 1.5.1.3
   Folate + NADPH ⇌ Dihydrofolate + NADP  (mitochondrion)
   Genes: DHFR2

8. MTHFDm 5,10-Methylenetetrahydrofolate + NADP+ --> 5,10-Methenyltetrahydrofolate + NADPH, EC 1.5.1.5
   5,10-Methenyltetrahydrofolate + NADPH → 5,10-Methylenetetrahydrofolate + NADP  (mitochondrion)
   Genes: MTHFD2L

9. MTHFD2m 5,10-Methylenetetrahydrofolate + NAD+ --> 5,10-Methenyltetrahydrofolate + NADH, EC 1.5.1.15
   5,10-Methenyltetrahydrofolate + NADH → 5,10-Methylenetetrahydrofolate + NAD  (mitochondrion)
   Genes: MTHFD2L or MTHFD2

10. MTHFCm 5,10-Methenyltetrahydrofolate + H2O --> 10-Formyltetrahydrofolate + H+, EC 1.5.1.15, 3.5.4.9
   H2O + 5,10-Methenyltetrahydrofolate ⇌ 10-Formyltetrahydrofolate + H  (mitochondrion)
   Genes: MTHFD2L or MTHFD2

Genes: DHFR, MTHFD1, MTHFD2L, FTCD, ALDH1L1, DHFR2, MTHFD2

Subsystem: Folate Metabolism